One subsystem of Leaf41 (apachecolab/GEM-Generation-Pipeline), a genome-scale metabolic model of an organism or community that the file does not name: 12 reactions and 7 genes.

- D-Altronate → 2-Dehydro-3-deoxy-D-gluconate + H_2O in the cytosol. Altronate hydrolase (EC 4.2.1.7), encoded by WP_056848109.1. Rhea 15957, 15958; KEGG R01540; MetaNetX MNXR138045.
- 2-Dehydro-3-deoxy-D-gluconate + ATP → 2-Dehydro-3-deoxy-D-gluconate 6-phosphate + ADP + H+ in the cytosol. 2-dehydro-3-deoxygluconokinase (EC 2.7.1.178, 2.7.1.45), encoded by WP_056848107.1. Rhea 14797, 14798; KEGG R01541; MetaNetX MNXR138209.
- 2 5 Dioxopentanoate + H_2O + NADP+ ⇌ 2-Oxoglutarate + 2 H+ + NADPH in the cytosol. Ketoglutarate semialdehyde dehydrogenase, no gene assigned. KEGG R00264; MetaNetX MNXR106443.
- D-Glucuronate ⇌ D-Fructuronate in the cytosol. Glucuronate isomerase (D-glucuronate) (EC 5.3.1.12), encoded by WP_056848108.1. Rhea 13049, 13050; KEGG R01482; MetaNetX MNXR188185.
- D-Mannonate + NAD+ ⇌ D-Fructuronate + H+ + NADH in the cytosol. Mannonate oxidoreductase (EC 1.1.1.57), no gene assigned. Rhea 15729, 15730; KEGG R02454; MetaNetX MNXR145528.
- D-Galacturonate ⇌ D-Tagaturonate in the cytosol. Glucuronate isomerase (D-galacturonate) (EC 5.3.1.12), encoded by WP_056848108.1. MetaNetX MNXR145147.
- D-Altronate + NAD+ ⇌ H+ + NADH + D-Tagaturonate in the cytosol. Tagaturonate reductase (EC 1.1.1.58), encoded by WP_056848110.1. Rhea 17813, 17814; KEGG R02555; MetaNetX MNXR146499.
- H+ + D-Lactaldehyde + NADH ⇌ (R)-Propane-1,2-diol + NAD+ in the cytosol. Lacaldehyde reductase (R-propane-1,2-diol forming) (EC 1.1.1.77), no gene assigned. Rhea 23872, 23873; KEGG R03080; MetaNetX MNXR95713.
- L-Lyxose → L-Xylulose in the cytosol. Lyxose isomerase (EC 5.3.1.-), no gene assigned. MetaNetX MNXR151709.
- ATP + L-Xylulose → ADP + H+ + L-Xylulose 5-phosphate in the cytosol. L-xylulokinase (EC 2.7.1.53), encoded by WP_056849154.1. Rhea 18869, 18870; MetaNetX MNXR151766.
- D-Mannonate → 2-Dehydro-3-deoxy-D-gluconate + H_2O in the cytosol. D-mannonate hydrolyase (EC 4.2.1.8), encoded by WP_235527276.1. Rhea 20097, 20098; KEGG R05606; MetaNetX MNXR138624.
- D-Xylose ⇌ D-Xylulose in the cytosol. Xylose isomerase (EC 5.3.1.5), encoded by WP_056848133.1. Rhea 22816, 22817; MetaNetX MNXR146751.

Genes: WP_056848109.1, WP_056848107.1, WP_056848108.1, WP_235527276.1, WP_056848110.1, WP_056848133.1, WP_056849154.1

Subsystem: Pentose and glucuronate interconversions